Clostridium difficile 630 (csbl/Jenior_CdifficileGENRE_2021): Geraniol degradation
Organism: Clostridioides difficile 630
4 reactions and 2 genes.
The model file names no subsystems; reactions are grouped by the subsystem or pathway that their identifiers have in BiGG, VMH, KEGG or MetaCyc, so a group may be only a fragment of its pathway.

reaction | equation | compartment | EC | gene rule | PMID
rxn07875 | H2O + NAD + Geranial ⇌ NADH + 2 H+ + Geranic acid | cytosol | 1.2.1.-, 1.2.1.86 | 272563_._8_._peg_._3377 | -
3-hydroxy-3-(4-methylpent-3-en-1-yl)glutaryl-CoA acetate-lyase (7-methyl-3-oxooct-6-enoyl-CoA-forming) | 3-Hydroxy-3-(4-methylpent-3-en-1-yl)glutaryl-CoA ⇌ Acetate + 7-Methyl-3-oxo-6-octenoyl-CoA | cytosol | 4.1.3.26, 4.1.3.4 | 272563_._8_._peg_._2355 | -
rxn07876 | H2O + NAD + (R)-(+)-Citronellal ⇌ NADH + 2 H+ + Citronellate | cytosol | 1.2.1.- | 272563_._8_._peg_._3377 | -
rxn07885 | H2O + NAD + (S)-(-)-Citronellal ⇌ NADH + 2 H+ + Citronellate | cytosol | 1.2.1.- | 272563_._8_._peg_._3377 | -